One subsystem of 1006543.3 (emmamglass/PATHGENN), a genome-scale metabolic model of Staphylococcus aureus subsp. aureus T0131: 3 reactions and 4 genes.
The model file names no subsystems; reactions are grouped by the subsystem or pathway that their identifiers have in BiGG, VMH, KEGG or MetaCyc, so a group may be only a fragment of its pathway.
Gene identifiers with a prefix, such as suk:SAA6008_02346, appear to be sequence matches in KEGG and can belong to other species.

1. 1D-myo-Inositol 1-phosphate phosphohydrolase, EC 3.1.3.25
   Inositol 1-phosphate + H2O -> L-Inositol + Phosphate  (cytosol)
   Genes: suk:SAA6008_02346 or sac:SACOL1116

2. 1D-myo-Inositol 4-phosphate phosphohydrolase, EC 3.1.3.25
   Inositol 4-phosphate + H2O -> Phosphate + L-Inositol  (cytosol)
   Genes: suk:SAA6008_02346 or sac:SACOL1116

3. D-Chiro-Inositol:Nad+ Oxidoreductase, EC 1.1.1.18, 1.1.1.369
   (+)-chiro-inositol + NAD <-> (2R,3R,4S,5S,6R)-2,3,4,5,6-pentahydroxycyclohexanone + NADH + H+  (cytosol)
   Genes: muh:HYN43_022425 or pswu:SY83_02090

Genes: suk:SAA6008_02346, sac:SACOL1116, muh:HYN43_022425, pswu:SY83_02090

Subsystem: Inositol phosphate metabolism